ppGpp biosynthesis in an organism or community that the file does not name
Subsystem of List of metabolite (bioasp/meneco), a genome-scale metabolic model of an organism or community that the file does not name. It holds 3 reactions.
The model file names no subsystems; reactions are grouped by the subsystem or pathway that their identifiers have in BiGG, VMH, KEGG or MetaCyc, so a group may be only a fragment of its pathway.

reaction | equation | compartment | EC | gene rule | PMID
Guanosine-3',5'-bis(diphosphate) 3'-pyrophosphohydrolase | H2O + Guanosine 3',5'-bis(diphosphate) -> H+ + PPi + GDP | COO | - | - | -
ATP:GTP 3'-pyrophosphotransferase | ATP + GTP -> AMP + Guanosine 5'-triphosphate,3'-diphosphate | COO | - | - | -
guanosine 3'-diphosphate 5'-triphosphate 3'-diphosphatase | H2O + Guanosine 5'-triphosphate,3'-diphosphate -> H+ + PPi + GTP | COO | - | - | -